Cardiolipin Biosynthesis CL(10:0/i-13:0/i-17:0/i-24:0) (SMP0603748)

Organism: Rattus norvegicus
Category: Metabolite Pathway / Metabolic
Propagated by homology from SMP0180975

Description:
Cardiolipin (CL) is an important component of the inner mitochondrial membrane where it constitutes about 20% of the total lipid composition. It is essential for the optimal function of numerous enzymes that are involved in mitochondrial energy metabolism (Wikipedia). Cardiolipin biosynthesis occurs mainly in the mitochondria, but there also exists an alternative synthesis route for CDP-diacylglycerol that takes place in the endoplasmic reticulum. This second route may supplement this pathway. All membrane-localized enzymes are coloured dark green in the image. First, dihydroxyacetone phosphate (or glycerone phosphate) from glycolysis is used by the cytosolic enzyme glycerol-3-phosphate dehydrogenase [NAD(+)] to synthesize sn-glycerol 3-phosphate. Second, the mitochondrial outer membrane enzyme glycerol-3-phosphate acyltransferase esterifies an acyl-group to the sn-1 position of sn-glycerol 3-phosphate to form 1-acyl-sn-glycerol 3-phosphate (lysophosphatidic acid or LPA). Third, the enzyme 1-acyl-sn-glycerol-3-phosphate acyltransferase converts LPA into phosphatidic acid (PA or 1,2-diacyl-sn-glycerol 3-phosphate) by esterifying an acyl-group to the sn-2 position of the glycerol backbone. PA is then transferred to the inner mitochondrial membrane to continue cardiolipin synthesis. Fourth, magnesium-dependent phosphatidate cytidylyltransferase catalyzes the conversion of PA into CDP-diacylglycerol. Fifth, CDP-diacylglycerol--glycerol-3-phosphate 3-phosphatidyltransferase synthesizes phosphatidylglycerophosphate (PGP). Sixth, phosphatidylglycerophosphatase and protein-tyrosine phosphatase dephosphorylates PGP to form phosphatidylglycerol (PG). Last, cardiolipin synthase catalyzes the synthesis of cardiolipin by transferring a phosphatidyl group from a second CDP-diacylglycerol to PG. It requires a divalent metal cation cofactor.

References:
PMID 15057822, PMID 22673903, PMID 15489334, PMID 15632090